Path2Models BMID000000142160: Biosynthesis of ansamycins
Organism: Clostridium difficile BI1
1 reaction and 4 genes.
The model assigns no subsystems; reactions are grouped by the KEGG pathway of their KEGG reaction, so a group may be only a fragment of its pathway. Arrows are two-way because the pipeline did not curate directions.

1. sedoheptulose-7-phosphate:D-glyceraldehyde-3-phosphate glycolaldehydetransferase, EC 2.2.1.-, 2.2.1.1
   sedoheptulose 7-phosphate(2-) + 1-deoxy-1-imino-D-erythrose 4-phosphate <=> 3-amino-3-deoxy-D-fructose 6-phosphate + D-ribose 5-phosphate  (intracellular)
   Genes: CDBI1_11210 or CDBI1_11215 or CDBI1_16915 or CDBI1_16920

Genes: CDBI1_11210, CDBI1_11215, CDBI1_16915, CDBI1_16920